Cardiolipin Biosynthesis CL(14:1(9Z)/14:1(9Z)/18:1(9Z)/20:0) (SMP0009813, PW010671)

Organism: Saccharomyces cerevisiae
Category: Metabolite Pathway / Metabolic

Description:
The biosynthesis of cardiolipin (CL) begins in the endoplasmic reticulum. Glycerone phosphate interacts with an NADPH resulting in the release of NADP and glycerol 3-phosphate. Glycerol 3-phosphate reacts with glycerol-3-phosphate O-acyltransferase resulting in the release of 1-acyl-sn-glycerol 3-phosphate (lysophosphatidic acid or LysoPA). The resulting compound reacts with an acyl-CoA via lysophosphatidate acyltransferase, resulting in the release of a phosphatidic acid (PA or 1,2-diacyl-sn-glycerol 3-phosphate). Phosphatidic acid is transported to the mitochondrial outer membrane. Once in, it gets transported into the mitochondrial inner membrane. The phosphatidic acid reacts with cytidine triphosphate through a phosphatidate cytidyltransferase resulting in the release of a CDP-diacylglycerol (CDP-DG). The resulting compound reacts with a glycerol 3-phosphate through a CDP-diacylglycerol-glycerol-3-phosphate 3-phosphatidyltransferase resulting in the release of cytidine monophosphate and phosphatidylglycerophosphate (PGP). PGP reacts with phosphatidylglycerophosphatase GEP4 resulting in the release of phosphatidylglycerol (PG). PG reacts with a CDP-DG through a cardiolipin synthase resulting in the release of CL and cytidine monophosphate. Cardiolipin remodelling begins with the removal of an acyl chain to form 1-monolysocardiolipin (1-MLCL) via the lipase Cld1p. This is followed by the enzyme Taz1p transferring an acyl chain from a phospholipid (e.g. phosphatidylcholine) to reform cardiolipin.

Proteins:
Glycerol-3-phosphate O-acyltransferase 2 (GPT2, P36148); Glycerol-3-phosphate O-acyltransferase 1 (SCT1, P32784); acyl-CoA:lyso-phospholipid acyltransferase (ALE1, Q08548); Probable 1-acyl-sn-glycerol-3-phosphate acyltransferase (SLC1, P33333); Lipase 4 (TGL4, P36165); Lysophosphatidic acid:oleoyl-CoA acyltransferase 1 (LOA1, Q06508); Lipase 5 (TGL5, Q12043); CDP-diacylglycerol--glycerol-3-phosphate 3-phosphatidyltransferase (PGS1, P25578); Phosphatidate cytidylyltransferase, mitochondrial (TAM41, P53230); Phosphatidylglycerophosphatase GEP4, mitochondrial (GEP4, P38812); Protein UPS1, mitochondrial (UPS1, Q05776); Mitochondrial distribution and morphology protein 34 (MDM34, P53083); Phosphatidate cytidylyltransferase (CDS1, P38221); Mitochondrial distribution and morphology protein 35 (MDM35, O60200); Maintenance of mitochondrial morphology protein 1 (MMM1, P41800); Mitochondrial distribution and morphology protein 10 (MDM10, P18409); Mitochondrial distribution and morphology protein 12 (MDM12, Q92328); Cardiolipin synthase (CMP-forming) (CRD1, Q07560); lipase Cldp1 (CENPK1137D_3078, N1P9W4); transacylase Taz1p (CENPK1137D_1833, N1NWI7)

Metabolites:
(2E)-Hexadecenoyl-CoA; 1-MLCL(0:0/16:0/16:0/16:0); 1-palmitoylglycerol 3-phosphate; 2-MLCL(16:0/16:0/16:0/0:0); CDP-DG(14:1(9Z)/14:1(9Z)); CDP-DG(18:1(9Z)/20:0); CL(14:1(9Z)/14:1(9Z)/18:1(9Z)/20:0); Coenzyme A; Cytidine monophosphate; Cytidine triphosphate; Glycerol 3-phosphate; Glycerone phosphate; Hydrogen Ion; NADP; NADPH; PA(14:1(9Z)/14:1(9Z)); PG(16:0/16:0); PGP(16:0/16:0); Palmityl-CoA; Phosphate; Pyrophosphate; Water

Steps:
1. Hydrogen Ion + Glycerone phosphate + NADPH => NADP + Glycerol 3-phosphate
2. (2E)-Hexadecenoyl-CoA + Glycerol 3-phosphate => Coenzyme A + 1-palmitoylglycerol 3-phosphate; catalysed by Glycerol-3-phosphate O-acyltransferase (GPT2, SCT1)
3. Palmityl-CoA + 1-palmitoylglycerol 3-phosphate => Coenzyme A + PA(14:1(9Z)/14:1(9Z)); catalysed by oleoyl-CoA: lysophosphatidate acyltransferase (LOA1, ALE1, TGL4, SLC1, TGL5)
4. Transport: PA(14:1(9Z)/14:1(9Z)) [Mitochondrial Outer Membrane] => PA(14:1(9Z)/14:1(9Z)) [Inner Membrane]; transporter: Ups1/Mdm35p heterodimer (UPS1, MDM35)
5. Transport: PA(14:1(9Z)/14:1(9Z)) [Endoplasmic Reticulum] => PA(14:1(9Z)/14:1(9Z)) [Mitochondrial Outer Membrane]; transporter: ERMES COMPLEX (MMM1, MDM12, MDM10, MDM34)
6. Cytidine triphosphate + Hydrogen Ion + PA(14:1(9Z)/14:1(9Z)) => CDP-DG(14:1(9Z)/14:1(9Z)) + Pyrophosphate; catalysed by Phosphatidate cytidylyltransferase (CDS1, TAM41); EC 2.7.7.41
7. CDP-DG(14:1(9Z)/14:1(9Z)) + Glycerol 3-phosphate => Cytidine monophosphate + PGP(16:0/16:0) + Hydrogen Ion; catalysed by CDP-diacylglycerol--glycerol-3-phosphate 3-phosphatidyltransferase (PGS1); EC 2.7.8.5
8. Water + PGP(16:0/16:0) => PG(16:0/16:0) + Phosphate; catalysed by Phosphatidylglycerophosphatase GEP4, mitochondrial (GEP4); EC 3.1.3.27
9. PG(16:0/16:0) + CDP-DG(18:1(9Z)/20:0) => Cytidine monophosphate + Hydrogen Ion + CL(14:1(9Z)/14:1(9Z)/18:1(9Z)/20:0); catalysed by Cardiolipin synthase (CMP-forming) (CRD1); EC 2.7.8.41
10. CL(14:1(9Z)/14:1(9Z)/18:1(9Z)/20:0) => CL(14:1(9Z)/14:1(9Z)/18:1(9Z)/20:0) (the change is not specified)
11. CL(14:1(9Z)/14:1(9Z)/18:1(9Z)/20:0) => 1-MLCL(0:0/16:0/16:0/16:0); catalysed by lipase Cldp1 (CENPK1137D_3078)
12. 1-MLCL(0:0/16:0/16:0/16:0) => 2-MLCL(16:0/16:0/16:0/0:0)
13. 2-MLCL(16:0/16:0/16:0/0:0) => 2-MLCL(16:0/16:0/16:0/0:0) (the change is not specified)
14. 2-MLCL(16:0/16:0/16:0/0:0) => CL(14:1(9Z)/14:1(9Z)/18:1(9Z)/20:0); catalysed by transacylase Taz1p (CENPK1137D_1833)

References:
PMID 8196651, PMID 7961476, PMID 15210723, PMID 7476212, PMID 8789261, PMID 9169874, PMID 11544256, PMID 8196765, PMID 24374639, PMID 7608137, PMID 1332308, PMID 8972579, PMID 8203164